SRR9274607.asm1 (Gibbons-Lab/2021_microbiome_course_data): genome-scale metabolic model of an organism or community that the file does not name
File SRR9274607.asm1.xml.gz in the GitHub repository Gibbons-Lab/2021_microbiome_course_data.
Description: This model was built with CarveMe version 1.5.1

The model has 2678 reactions, 1625 metabolites and 764 genes. Metabolites by compartment: cytosol 1064, extracellular space 283, periplasm 278.
The model file names no subsystems; reactions are grouped by the subsystem or pathway that their identifiers have in BiGG, VMH, KEGG or MetaCyc, so a group may be only a fragment of its pathway.

Subsystems (reactions, genes):
- Exchange and demand reactions: 279, 0
- Transport, Inner Membrane: 223, 84
- Transport: 165, 95
- Alternate Carbon Metabolism: 137, 120
- Cofactor and Prosthetic Group Biosynthesis: 130, 110
- Nucleotide Salvage Pathway: 122, 62
- Glycerophospholipid metabolism: 107, 17
- PHAs Metabolism: 95, 3
- Transport, Outer Membrane Porin: 84, 5
- Inorganic Ion Transport and Metabolism: 58, 54
- Amino Acid Metabolism: 53, 23
- Transport, Outer Membrane: 48, 8
- Nucleotide Metabolism: 47, 19
- Cell Envelope Biosynthesis: 44, 31
- Reactions with no subsystem: 42, 32
- Transport, extracellular: 41, 32
- Murein Recycling: 37, 19
- Fatty Acid Metabolism: 37, 12
- Glycolysis / Gluconeogenesis: 30, 47
- Arginine and proline metabolism: 28, 19
- Purine and Pyrimidine Biosynthesis: 28, 30
- Membrane Lipid Metabolism: 26, 15
- Methionine Metabolism: 26, 21
- Oxidative Phosphorylation: 25, 34
- Valine, leucine, and isoleucine metabolism: 22, 22
- Cofactor and Prosthetic Group Metabolism: 22, 26
- Tyrosine, Tryptophan, and Phenylalanine Metabolism: 22, 28
- Pyrimidine metabolism: 20, 8
- Folate Metabolism: 19, 22
- Histidine metabolism: 19, 17
- Pyruvate metabolism: 18, 22
- Cysteine Metabolism: 17, 27
- Butanoate metabolism: 17, 17
- Amino acids and related molecules: 17, 12
- Murein Biosynthesis: 16, 10
- Citric Acid Cycle: 16, 21
- Threonine and Lysine Metabolism: 16, 21
- Glycine and Serine Metabolism: 15, 19
- Transport, solvent extrusion: 15, 5
- Pentose phosphate pathway: 15, 20
- Lipid Metabolism: 11, 8
- Nitrogen metabolism: 11, 10
- Purine metabolism: 11, 8
- Carbohydrates and related molecules: 11, 9
- Xenobiotic tolerance: 11, 3
- ATP-driven transport: 10, 7
- Lysine metabolism: 9, 3
- Alanine and Aspartate Metabolism: 9, 14
- Central Metabolism: 8, 9
- Fructose and mannose metabolism: 8, 9
- Energy Production and Conversion: 8, 7
- Nucleotides: 8, 7
- Alternate Carbon and Nitrogen source, Amines and Polyamines Metabolism: 8, 2
- Iron uptake and metabolism: 8, 3
- Polyprenyl Metabolism: 8, 4
- Valine, leucine and isoleucine degradation: 8, 8
- Glutamate metabolism: 8, 15
- Metabolite Repair: 8, 2
- Transport, ABC system: 7, 6
- Alternate Carbon, Levulinate Metabolism: 7, 2
- Carbohydrate Metabolism: 7, 4
- Transport of unknown mechanism: 7, 1
- Redox Metabolism: 7, 8
- Glycine, serine and threonine metabolism: 7, 9
- Fatty acid activation: 7, 5
- Mannan Metabolism: 7, 2
- Secondary transporters: 6, 6
- Fatty Acid Degradation: 6, 7
- Lipids: 6, 8
- Selenoamino acid metabolism: 6, 6
- Methylglyoxal Metabolism: 6, 9
- Aromatic Compound degradation: 6, 3
- Folate biosynthesis: 6, 4
- Aromatic Compounds Degradation, B Ketoadipate pathway: 5, 0
- Lysine biosynthesis: 5, 4
- Propanoate metabolism: 5, 4
- TCA cycle: 5, 10
- Starch and sucrose metabolism: 5, 7
- 4 hydroxyphenylacetate catabolism: 5, 1
- Galactose metabolism: 5, 5
- Glyoxylate Metabolism: 5, 3
- Xylan Metabolism: 5, 4
- Vitamins and Cofactor Biosynthesis: 5, 3
- Anaplerotic Reactions: 5, 5
- NAD Metabolism: 5, 4
- Nucleotides and nucleic acids: 4, 3
- Thiamine metabolism: 4, 3
- Stickland Reaction: 4, 3
- Sulfur metabolism: 4, 4
- Alginate biosynthesis: 4, 2
- Heavy Metal Tolerance: 4, 3
- Sterol Biosynthesis: 4, 1
- Fatty acid synthesis: 4, 8
- Amino acid metabolism: Valine, Leucine and Isoleucine biosynthesis: 3, 3
- Riboflavin metabolism: 3, 4
- Phenylalanine, tyrosine and tryptophan biosynthesis: 3, 3
- Nicotinate and nicotinamide metabolism: 3, 3
- Membrane bioenergetics: 3, 3
- Glyoxylate and dicarboxylate metabolism: 3, 6
- One carbon pool by folate: 3, 4
- Pyrimidine catabolism: 3, 3
- Terpenoid backbone biosynthesis: 3, 3
- Channel-type facilitator: 3, 6
- Inositol phosphate metabolism: 3, 3
- 1 2 Propanediol Catabolism: 2, 1
- Pantothenate and CoA biosynthesis: 2, 2
- Ubiquinone and other terpenoid-quinone biosynthesis: 2, 2
- Benzoate degradation: 2, 1
- Aromatic Acid Breakdown: 2, 2
- Pentose and glucuronate interconversions: 2, 2
- aminophosphonate metabolism: 2, 1
- Coenzymes and prosthetic groups: 2, 2
- Purine metabolism (De novo): 2, 2
- Glycerolipid metabolism: 2, 3
- Tryptophan metabolism: 2, 4
- Other Amino Acid Metabolism: 2, 2
- beta-Alanine metabolism: 2, 2
- Photosynthesis: 2, 2
- Oxidoreduction of electron transfer metabolites: 2, 4
- Glucan Metabolism: 2, 3
- Glutathione metabolism: 2, 3
- Nitrite metabolism: 2, 2
- Tyrosine metabolism: 2, 1
- Cell Wall/Membrane/Envelope Metabolism: 2, 2
- Biomass and maintenance functions: 2, 2
- Gluconeogenesis: 2, 1
- Inorganic polyphosphates metabolism: 2, 1
- Aminosugar metabolism: 2, 6
- Alternate Carbon: 1, 1
- Urea cycle and metabolism of amino groups: 1, 1
- PHB byosynthesis: 1, 1
- Alternate Carbon, Butanediol Metabolism: 1, 2
- Amino acid metabolism: Cysteine and Methionine metabolism: 1, 1
- IMP Biosynthesis: 1, 2
- Alanine, aspartate and glutamate metabolism: 1, 1
- Cell Envelope Biosynthesis, Cellulose Metabolism: 1, 1
- Alternate Carbon and Nitrogen source, Nucleotide Metabolism: 1, 0
- Other function: 1, 1
- Alternate Carbon and Nitrogen source, D Amino acids Metabolism: 1, 0
- Pyrimidine Biosynthesis: 1, 1
- Alternate Carbon, Ascorbate and Aldarate Metabolism: 1, 1
- Methionine Salvage: 1, 0
- Energy Metabolism: 1, 2
- Methane metabolism: 1, 2
- Phosphate and sulfur: 1, 0
- Cholesterol metabolism: 1, 3
- Lysine degradation: 1, 0
- Putative Transporters: 1, 0
- Photorespiration/Glyoxylate Degredation: 1, 1
- Calvin cycle/Pentose phosphate pathway: 1, 1
- Hydrogen production: 1, 2
- Teichoic acid biosynthesis: 1, 1
- Sulfite metabolism: 1, 0
- Citrate cycle (TCA cycle): 1, 1
- Fatty acid elongation: 1, 5
- L-alpha-aminoadipic acid (L-AAA) biosynthesis: 1, 0
- Laminarine Metabolism: 1, 2
- Membrane Metabolism: 1, 1
- Cofactor and Prosthetic Group Biosynthesis, Terpenoid backbone biosynthesis: 1, 1
- Cofactor biosynthesis: Folate biosynthesis: 1, 2
- Respiratory chain: 1, 6
- Other: 1, 0
- NO3 transport: 1, 1
- Phenylalanine metabolism: 1, 0
- Aromatic Compounds Degradation, Phenylacetyl CoA Catabolom: 1, 0
- CoA Biosynthesis: 1, 1
- Translation: 1, 1
- Vitamin B6 metabolism: 1, 1
- Pyridoxine Metabolism: 1, 1
- Raffinose Metabolism: 1, 1
- ROS Detoxification: 1, 1
- Glycogen and sucrose metabolism: 1, 1
- FUM transport: 1, 1
- Thiamin Biosynthesis: 1, 1

Biomass reaction Biomass reaction: 0.000223 10-Formyltetrahydrofolate + 0.513689 L-Alanine + 0.000223 S-Adenosyl-L-methionine + 0.295792 L-Arginine + 0.241055 L-Asparagine + 0.241055 L-Aspartate + 54.1248 ATP + 0.005205 Calcium + 0.005205 Chloride + 0.000576 Coenzyme A + 0.0001 Co2+ + 0.133508 CTP + 0.000709 Copper + 0.09158 L-Cysteine + 0.026166 DATP + 0.027017 DCTP + 0.027017 DGTP + 0.026166 DTTP + 0.000223 Flavin adenine dinucleotide oxidized + 0.006715 Fe2+ + 0.007808 Iron (Fe3+) + 0.26316 L-Glutamine + 0.26316 L-Glutamate + 0.612638 Glycine + 0.215096 GTP + 48.6015 H2O + 0.094738 L-Histidine + 0.290529 L-Isoleucine + 0.195193 Potassium + 0.450531 L-Leucine + 0.343161 L-Lysine + 0.153686 L-Methionine + 0.008675 Magnesium + 0.000223 5,10-Methylenetetrahydrofolate + 0.000691 Manganese + 0.0001 Menaquinol 8 + 0.001831 Nicotinamide adenine dinucleotide + 0.000447 Nicotinamide adenine dinucleotide phosphate + 0.185265 L-Phenylalanine + 0.221055 L-Proline + 0.000223 Pyridoxal 5'-phosphate + 0.000223 Riboflavin C17H20N4O6 + 0.215792 L-Serine + 0.004338 Sulfate + 0.000223 5,6,7,8-Tetrahydrofolate + 0.000223 Thiamine diphosphate + 0.253687 L-Threonine + 0.056843 L-Tryptophan + 0.137896 L-Tyrosine + 0.1 Undecaprenyl-diphospho-N-acetylmuramoyl-(N-acetylglucosamine)-L-ala-D-glu-meso-2,6-diaminopimeloyl-D-ala-D-ala + 0.144104 UTP + 0.423162 L-Valine + 0.000341 Zinc => 53.95 ADP + 53.95 H+ + 53.9457 Phosphate + 0.773903 Diphosphate